# Biosynthesis of amino acids - Oxalobacter aliiformigenes
KEGG pathway oal01230
Organism: Oxalobacter aliiformigenes (Prokaryotes > Bacteria > Betaproteobacteria > Oxalobacter)
Genes are placed on KEGG's reference pathway by orthology. The organism may not use every step.
Class: Pathway map

This map presents a modular architecture of the biosynthesis pathways of twenty amino acids, which may be viewed as consisting of the core part and its extensions. The core part is the KEGG module for conversion of three-carbon compounds from glyceraldehyde-3P to pyruvate, together with the pathways around serine and glycine. This KEGG module is the most conserved one in the KEGG MODULE database and is found in almost all the completely sequenced genomes. The extensions are the pathways containing the reaction modules RM001, RM033, RM032, and RM002 for biosynthesis of branched-chain amino acids (left) and basic amino acids (bottom), and the pathways for biosynthesis of histidine and aromatic amino acids (top right). It is interesting to note that the so-called essential amino acids that cannot be synthesized in human and other organisms generally appear in these extensions. Furthermore, the bottom extension of basic amino acids appears to be most divergent containing multiple pathways for lysine biosynthesis and multiple gene sets for arginine biosynthesis.

Valine/isoleucine biosynthesis, pyruvate => valine / 2-oxobutanoate => isoleucine (module M00019, complete in this genome):
1) Pyruvate => (S)-2-Acetolactate. (S)-2-Acetolactate + CO2 <=> 2 Pyruvate (R00226, EC 2.2.1.6). Catalysed by acetolactate synthase I/II/III large subunit: NB647_02700, NB647_09920; acetolactate synthase I/III small subunit: ilvN (NB647_09925).
2) (S)-2-Acetolactate <=> 3-Hydroxy-3-methyl-2-oxobutanoic acid (R05071, EC 1.1.1.86). Catalysed by ketol-acid reductoisomerase: ilvC (NB647_09930).
3) 3-Hydroxy-3-methyl-2-oxobutanoic acid => (R)-2,3-Dihydroxy-3-methylbutanoate. (R)-2,3-Dihydroxy-3-methylbutanoate + NADP+ <=> 3-Hydroxy-3-methyl-2-oxobutanoic acid + NADPH + H+ (R04440, EC 1.1.1.86). Catalysed by ketol-acid reductoisomerase: ilvC.
  Alternative to steps 2-3: (S)-2-Acetolactate => (R)-2,3-Dihydroxy-3-methylbutanoate. (R)-2,3-Dihydroxy-3-methylbutanoate + NADP+ <=> (S)-2-Acetolactate + NADPH + H+ (R04439, EC 1.1.1.86). Catalysed by ketol-acid reductoisomerase: ilvC.
4) (R)-2,3-Dihydroxy-3-methylbutanoate => 3-Methyl-2-oxobutanoic acid. (R)-2,3-Dihydroxy-3-methylbutanoate <=> 3-Methyl-2-oxobutanoic acid + H2O (R04441, EC 4.2.1.9). Catalysed by dihydroxy-acid dehydratase: ilvD (NB647_10300).
5) 3-Methyl-2-oxobutanoic acid <=> L-Valine. L-Valine + 2-Oxoglutarate <=> 3-Methyl-2-oxobutanoic acid + L-Glutamate (R01214, EC 2.6.1.42). Catalysed by branched-chain amino acid aminotransferase: NB647_08275.
6) New starting compound: 2-Oxobutanoate => (S)-2-Aceto-2-hydroxybutanoate. Pyruvate + 2-Oxobutanoate <=> (S)-2-Aceto-2-hydroxybutanoate + CO2 (R08648, EC 2.2.1.6). Catalysed by acetolactate synthase I/II/III large subunit: NB647_02700, NB647_09920; acetolactate synthase I/III small subunit: ilvN.
7) (S)-2-Aceto-2-hydroxybutanoate <=> (R)-3-Hydroxy-3-methyl-2-oxopentanoate (R05069, EC 1.1.1.86). Catalysed by ketol-acid reductoisomerase: ilvC.
8) (R)-3-Hydroxy-3-methyl-2-oxopentanoate => (R)-2,3-Dihydroxy-3-methylpentanoate. (R)-2,3-Dihydroxy-3-methylpentanoate + NADP+ <=> (R)-3-Hydroxy-3-methyl-2-oxopentanoate + NADPH + H+ (R05068, EC 1.1.1.86). Catalysed by ketol-acid reductoisomerase: ilvC.
9) (R)-2,3-Dihydroxy-3-methylpentanoate => (S)-3-Methyl-2-oxopentanoic acid. (R)-2,3-Dihydroxy-3-methylpentanoate <=> (S)-3-Methyl-2-oxopentanoic acid + H2O (R05070, EC 4.2.1.9). Catalysed by dihydroxy-acid dehydratase: ilvD.
10) (S)-3-Methyl-2-oxopentanoic acid <=> L-Isoleucine. L-Isoleucine + 2-Oxoglutarate <=> (S)-3-Methyl-2-oxopentanoic acid + L-Glutamate (R02199, EC 2.6.1.42). Catalysed by branched-chain amino acid aminotransferase: NB647_08275.

Lysine biosynthesis, succinyl-DAP pathway, aspartate => lysine (module M00016, complete in this genome):
1) L-Aspartate => 4-Phospho-L-aspartate. ATP + L-Aspartate <=> ADP + 4-Phospho-L-aspartate (R00480, EC 2.7.2.4). Catalysed by aspartate kinase: NB647_09355.
2) 4-Phospho-L-aspartate => L-Aspartate 4-semialdehyde. L-Aspartate 4-semialdehyde + Orthophosphate + NADP+ <=> 4-Phospho-L-aspartate + NADPH + H+ (R02291, EC 1.2.1.11). Catalysed by aspartate-semialdehyde dehydrogenase: asd (NB647_03275).
3) L-Aspartate 4-semialdehyde => (2S,4S)-4-Hydroxy-2,3,4,5-tetrahydrodipicolinate. L-Aspartate 4-semialdehyde + Pyruvate <=> (2S,4S)-4-Hydroxy-2,3,4,5-tetrahydrodipicolinate + H2O (R10147, EC 4.3.3.7). Catalysed by 4-hydroxy-tetrahydrodipicolinate synthase: dapA (NB647_03135).
4) (2S,4S)-4-Hydroxy-2,3,4,5-tetrahydrodipicolinate => 2,3,4,5-Tetrahydrodipicolinate. 2,3,4,5-Tetrahydrodipicolinate + NAD+ + H2O <=> (2S,4S)-4-Hydroxy-2,3,4,5-tetrahydrodipicolinate + NADH + H+ (R04198, EC 1.17.1.8). Catalysed by 4-hydroxy-tetrahydrodipicolinate reductase: dapB (NB647_00150). Alternatively: 2,3,4,5-Tetrahydrodipicolinate + NADP+ + H2O <=> (2S,4S)-4-Hydroxy-2,3,4,5-tetrahydrodipicolinate + NADPH + H+ (R04199, EC 1.17.1.8). Catalysed by 4-hydroxy-tetrahydrodipicolinate reductase: dapB.
5) 2,3,4,5-Tetrahydrodipicolinate => N-Succinyl-2-L-amino-6-oxoheptanedioate. Succinyl-CoA + 2,3,4,5-Tetrahydrodipicolinate + H2O <=> CoA + N-Succinyl-2-L-amino-6-oxoheptanedioate (R04365, EC 2.3.1.117). Catalysed by 2,3,4,5-tetrahydropyridine-2,6-dicarboxylate N-succinyltransferase: dapD (NB647_04085).
6) N-Succinyl-2-L-amino-6-oxoheptanedioate => N-Succinyl-LL-2,6-diaminoheptanedioate. N-Succinyl-LL-2,6-diaminoheptanedioate + 2-Oxoglutarate <=> N-Succinyl-2-L-amino-6-oxoheptanedioate + L-Glutamate (R04475, EC 2.6.1.17). Catalysed by N-succinyldiaminopimelate aminotransferase: dapC (NB647_04090).
7) N-Succinyl-LL-2,6-diaminoheptanedioate => LL-2,6-Diaminoheptanedioate. N-Succinyl-LL-2,6-diaminoheptanedioate + H2O <=> Succinate + LL-2,6-Diaminoheptanedioate (R02734, EC 3.5.1.18). Catalysed by succinyl-diaminopimelate desuccinylase: dapE (NB647_04080).
8) LL-2,6-Diaminoheptanedioate <=> meso-2,6-Diaminoheptanedioate (R02735, EC 5.1.1.7). Catalysed by diaminopimelate epimerase: dapF (NB647_09670).
9) meso-2,6-Diaminoheptanedioate => L-Lysine. meso-2,6-Diaminoheptanedioate <=> L-Lysine + CO2 (R00451, EC 4.1.1.20). Catalysed by diaminopimelate decarboxylase: lysA (NB647_10345).

Shikimate pathway, phosphoenolpyruvate + erythrose-4P => chorismate (module M00022, complete in this genome):
1) Phosphoenolpyruvate + D-Erythrose 4-phosphate => 2-Dehydro-3-deoxy-D-arabino-heptonate 7-phosphate. Phosphoenolpyruvate + D-Erythrose 4-phosphate + H2O <=> 2-Dehydro-3-deoxy-D-arabino-heptonate 7-phosphate + Orthophosphate (R01826, EC 2.5.1.54). Catalysed by 3-deoxy-7-phosphoheptulonate synthase: aroG (NB647_01735).
2) 2-Dehydro-3-deoxy-D-arabino-heptonate 7-phosphate => 3-Dehydroquinate. 2-Dehydro-3-deoxy-D-arabino-heptonate 7-phosphate <=> 3-Dehydroquinate + Orthophosphate (R03083, EC 4.2.3.4). Catalysed by shikimate kinase / 3-dehydroquinate synthase: aroKB (NB647_10335).
3) 3-Dehydroquinate => 3-Dehydroshikimate. 3-Dehydroquinate <=> 3-Dehydroshikimate + H2O (R03084, EC 4.2.1.10). Catalysed by 3-dehydroquinate dehydratase II: aroQ (NB647_02260).
4) 3-Dehydroshikimate => Shikimate. Shikimate + NADP+ <=> 3-Dehydroshikimate + NADPH + H+ (R02413, EC 1.1.1.25). Catalysed by shikimate dehydrogenase: aroE (NB647_02290).
5) Shikimate => Shikimate 3-phosphate. ATP + Shikimate <=> ADP + Shikimate 3-phosphate (R02412, EC 2.7.1.71). Catalysed by shikimate kinase / 3-dehydroquinate synthase: aroKB.
6) Shikimate 3-phosphate => 5-O-(1-Carboxyvinyl)-3-phosphoshikimate. Phosphoenolpyruvate + Shikimate 3-phosphate <=> Orthophosphate + 5-O-(1-Carboxyvinyl)-3-phosphoshikimate (R03460, EC 2.5.1.19). Catalysed by 3-phosphoshikimate 1-carboxyvinyltransferase: aroA (NB647_09615).
7) 5-O-(1-Carboxyvinyl)-3-phosphoshikimate => Chorismate. 5-O-(1-Carboxyvinyl)-3-phosphoshikimate <=> Chorismate + Orthophosphate (R01714, EC 4.2.3.5). Catalysed by chorismate synthase: aroC (NB647_03245).

Tryptophan biosynthesis, chorismate => tryptophan (module M00023, complete in this genome):
1) Chorismate => Anthranilate. Chorismate + Ammonia <=> Anthranilate + Pyruvate + H2O (R00985, EC 4.1.3.27). Catalysed by anthranilate synthase component I: trpE (NB647_02155); anthranilate synthase component II: NB647_01225. Alternatively: Chorismate + L-Glutamine <=> Anthranilate + Pyruvate + L-Glutamate (R00986, EC 4.1.3.27). Catalysed by anthranilate synthase component I: trpE; anthranilate synthase component II: NB647_01225.
2) Anthranilate => N-(5-Phospho-D-ribosyl)anthranilate. N-(5-Phospho-D-ribosyl)anthranilate + Diphosphate <=> Anthranilate + 5-Phospho-alpha-D-ribose 1-diphosphate (R01073, EC 2.4.2.18). Catalysed by anthranilate phosphoribosyltransferase: trpD (NB647_01230).
3) N-(5-Phospho-D-ribosyl)anthranilate <=> 1-(2-Carboxyphenylamino)-1-deoxy-D-ribulose 5-phosphate (R03509, EC 5.3.1.24). Catalysed by phosphoribosylanthranilate isomerase: NB647_03290.
4) 1-(2-Carboxyphenylamino)-1-deoxy-D-ribulose 5-phosphate => Indoleglycerol phosphate. 1-(2-Carboxyphenylamino)-1-deoxy-D-ribulose 5-phosphate <=> Indoleglycerol phosphate + CO2 + H2O (R03508, EC 4.1.1.48). Catalysed by indole-3-glycerol phosphate synthase: trpC (NB647_01235).
5) Indoleglycerol phosphate => L-Tryptophan. L-Serine + Indoleglycerol phosphate <=> L-Tryptophan + D-Glyceraldehyde 3-phosphate + H2O (R02722, EC 4.2.1.20). Catalysed by tryptophan synthase alpha chain: trpA (NB647_03300); tryptophan synthase beta chain: trpB (NB647_01655).

Glycolysis, core module involving three-carbon compounds (module M00002, complete in this genome):
1) Glycerone phosphate <=> D-Glyceraldehyde 3-phosphate. D-Glyceraldehyde 3-phosphate <=> Glycerone phosphate (R01015, EC 5.3.1.1). Catalysed by triosephosphate isomerase (TIM): tpiA (NB647_03160).
2) D-Glyceraldehyde 3-phosphate <=> 3-Phospho-D-glyceroyl phosphate. D-Glyceraldehyde 3-phosphate + Orthophosphate + NAD+ <=> 3-Phospho-D-glyceroyl phosphate + NADH + H+ (R01061, EC 1.2.1.12). Catalysed by glyceraldehyde 3-phosphate dehydrogenase (phosphorylating): gap (NB647_00410).
3) 3-Phospho-D-glyceroyl phosphate <=> 3-Phospho-D-glycerate. ATP + 3-Phospho-D-glycerate <=> ADP + 3-Phospho-D-glyceroyl phosphate (R01512, EC 2.7.2.3). Catalysed by phosphoglycerate kinase: NB647_08270.
4) 3-Phospho-D-glycerate <=> 2-Phospho-D-glycerate. 2-Phospho-D-glycerate <=> 3-Phospho-D-glycerate (R01518, EC 5.4.2.11). Catalysed by 2,3-bisphosphoglycerate-dependent phosphoglycerate mutase: gpmA (NB647_01690); 2,3-bisphosphoglycerate-dependent phosphoglycerate mutase: NB647_02840.
5) 2-Phospho-D-glycerate <=> Phosphoenolpyruvate. 2-Phospho-D-glycerate <=> Phosphoenolpyruvate + H2O (R00658, EC 4.2.1.11). Catalysed by enolase 1/2/3: eno (NB647_06790).
6) Phosphoenolpyruvate => Pyruvate. ATP + Pyruvate <=> ADP + Phosphoenolpyruvate (R00200, EC 2.7.1.40). Catalysed by pyruvate kinase: pyk (NB647_01440).

Threonine biosynthesis, aspartate => homoserine => threonine (module M00018, complete in this genome):
1) L-Aspartate => 4-Phospho-L-aspartate. Reaction R00480 (NB647_09355), as in step 1 of module M00016.
2) 4-Phospho-L-aspartate => L-Aspartate 4-semialdehyde. Reaction R02291 (asd), as in step 2 of module M00016.
3) L-Aspartate 4-semialdehyde => L-Homoserine. L-Homoserine + NAD+ <=> L-Aspartate 4-semialdehyde + NADH + H+ (R01773, EC 1.1.1.3). Catalysed by homoserine dehydrogenase: NB647_07775. Alternatively: L-Homoserine + NADP+ <=> L-Aspartate 4-semialdehyde + NADPH + H+ (R01775, EC 1.1.1.3). Catalysed by homoserine dehydrogenase: NB647_07775.
4) L-Homoserine => O-Phospho-L-homoserine. ATP + L-Homoserine <=> ADP + O-Phospho-L-homoserine (R01771, EC 2.7.1.39). Catalysed by homoserine kinase type II: NB647_01055.
5) O-Phospho-L-homoserine => L-Threonine. O-Phospho-L-homoserine + H2O <=> L-Threonine + Orthophosphate (R01466, EC 4.2.3.1). Catalysed by threonine synthase: thrC (NB647_07905).

Pentose phosphate pathway, non-oxidative phase, fructose-6P => ribose-5P (module M00007, complete in this genome):
1) D-Fructose 6-phosphate + D-Glyceraldehyde 3-phosphate <=> D-Erythrose 4-phosphate + D-Xylulose 5-phosphate (R01067, EC 2.2.1.1). Catalysed by transketolase: tkt (NB647_00415).
2) D-Erythrose 4-phosphate + D-Fructose 6-phosphate <=> Sedoheptulose 7-phosphate + D-Glyceraldehyde 3-phosphate. Sedoheptulose 7-phosphate + D-Glyceraldehyde 3-phosphate <=> D-Erythrose 4-phosphate + D-Fructose 6-phosphate (R08575, EC 2.2.1.2). Catalysed by transaldolase: tal (NB647_09300).
3) Sedoheptulose 7-phosphate + D-Glyceraldehyde 3-phosphate <=> D-Ribose 5-phosphate + D-Xylulose 5-phosphate (R01641, EC 2.2.1.1). Catalysed by transketolase: tkt.
4) D-Xylulose 5-phosphate <=> D-Ribulose 5-phosphate. D-Ribulose 5-phosphate <=> D-Xylulose 5-phosphate (R01529, EC 5.1.3.1). Catalysed by ribulose-phosphate 3-epimerase: rpe (NB647_02165).
5) D-Ribulose 5-phosphate <=> D-Ribose 5-phosphate. D-Ribose 5-phosphate <=> D-Ribulose 5-phosphate (R01056, EC 5.3.1.6). Catalysed by ribose 5-phosphate isomerase A: rpiA (NB647_03820).

Phenylalanine biosynthesis, chorismate => phenylpyruvate => phenylalanine (module M00024, complete in this genome):
1) Chorismate <=> Prephenate (R01715, EC 5.4.99.5). Catalysed by chorismate mutase / prephenate dehydratase: pheA (NB647_09630).
2) Prephenate => Phenylpyruvate. Prephenate <=> Phenylpyruvate + H2O + CO2 (R01373, EC 4.2.1.51). Catalysed by chorismate mutase / prephenate dehydratase: pheA.
3) Phenylpyruvate => L-Phenylalanine. L-Phenylalanine + 2-Oxoglutarate <=> Phenylpyruvate + L-Glutamate (R00694, EC 2.6.1.57, 2.6.1.9). Catalysed by histidinol-phosphate aminotransferase: hisC (NB647_00665), hisC (NB647_09625); aromatic-amino-acid transaminase: NB647_07635.

Tyrosine biosynthesis, chorismate => HPP => tyrosine (module M00025, complete in this genome):
1) Chorismate => Prephenate. Reaction R01715 (pheA), as in step 1 of module M00024.
2) Prephenate => 3-(4-Hydroxyphenyl)pyruvate. Prephenate + NAD+ <=> 3-(4-Hydroxyphenyl)pyruvate + CO2 + NADH + H+ (R01728, EC 1.3.1.12). Catalysed by prephenate dehydrogenase: NB647_09620.
3) 3-(4-Hydroxyphenyl)pyruvate => L-Tyrosine. L-Tyrosine + 2-Oxoglutarate <=> 3-(4-Hydroxyphenyl)pyruvate + L-Glutamate (R00734, EC 2.6.1.57, 2.6.1.9). Catalysed by histidinol-phosphate aminotransferase: hisC; aromatic-amino-acid transaminase: NB647_07635.

Citrate cycle, first carbon oxidation, oxaloacetate => 2-oxoglutarate (module M00010, complete in this genome):
1) Oxaloacetate + Acetyl-CoA => Citrate. Citrate + CoA <=> Acetyl-CoA + H2O + Oxaloacetate (R00351, EC 2.3.3.1). Catalysed by citrate synthase: gltA (NB647_04380).
2) Citrate => Isocitrate. Citrate <=> cis-Aconitate + H2O (R01325, EC 4.2.1.3). Catalysed by aconitate hydratase A / 2-methylisocitrate dehydratase: acnA (NB647_09180). Then: Isocitrate <=> cis-Aconitate + H2O (R01900, EC 4.2.1.3). Catalysed by aconitate hydratase A / 2-methylisocitrate dehydratase: acnA. Alternatively: Citrate <=> Isocitrate (R01324, EC 4.2.1.3). Catalysed by aconitate hydratase A / 2-methylisocitrate dehydratase: acnA.
3) Isocitrate => 2-Oxoglutarate. Isocitrate + NADP+ <=> Oxalosuccinate + NADPH + H+ (R01899, EC 1.1.1.42). Catalysed by isocitrate dehydrogenase: icd (NB647_00905). Then: Oxalosuccinate <=> 2-Oxoglutarate + CO2 (R00268, EC 1.1.1.42). Catalysed by isocitrate dehydrogenase: icd. Alternatively: Isocitrate + NADP+ <=> 2-Oxoglutarate + CO2 + NADPH + H+ (R00267, EC 1.1.1.42). Catalysed by isocitrate dehydrogenase: icd.

Proline biosynthesis, glutamate => proline (module M00015, complete in this genome):
1) L-Glutamate => L-Glutamyl 5-phosphate. ATP + L-Glutamate <=> ADP + L-Glutamyl 5-phosphate (R00239, EC 2.7.2.11). Catalysed by glutamate 5-kinase: proB (NB647_02485).
2) L-Glutamyl 5-phosphate => L-Glutamate 5-semialdehyde. L-Glutamate 5-semialdehyde + Orthophosphate + NADP+ <=> L-Glutamyl 5-phosphate + NADPH + H+ (R03313, EC 1.2.1.41). Catalysed by glutamate-5-semialdehyde dehydrogenase: NB647_00170.
3) L-Glutamate 5-semialdehyde => (S)-1-Pyrroline-5-carboxylate. L-Glutamate 5-semialdehyde <=> (S)-1-Pyrroline-5-carboxylate + H2O (R03314). Non-enzymatic.
4) (S)-1-Pyrroline-5-carboxylate => L-Proline. L-Proline + NADP+ <=> (S)-1-Pyrroline-5-carboxylate + NADPH + H+ (R01251, EC 1.5.1.2). Catalysed by pyrroline-5-carboxylate reductase: proC (NB647_06750).

Arginine biosynthesis, ornithine => arginine (module M00844, complete in this genome):
1) Carbamoyl phosphate + L-Ornithine => L-Citrulline. Carbamoyl phosphate + L-Ornithine <=> Orthophosphate + L-Citrulline (R01398, EC 2.1.3.3). Catalysed by ornithine carbamoyltransferase: argF (NB647_01775).
2) L-Citrulline + L-Aspartate => N-(L-Arginino)succinate. ATP + L-Citrulline + L-Aspartate <=> AMP + Diphosphate + N-(L-Arginino)succinate (R01954, EC 6.3.4.5). Catalysed by argininosuccinate synthase: NB647_01770.
3) N-(L-Arginino)succinate => L-Arginine + Fumarate. N-(L-Arginino)succinate <=> Fumarate + L-Arginine (R01086, EC 4.3.2.1). Catalysed by argininosuccinate lyase: argH (NB647_10295).

Cysteine biosynthesis, serine => cysteine (module M00021, complete in this genome):
1) L-Serine => O-Acetyl-L-serine. L-Serine + Acetyl-CoA <=> O-Acetyl-L-serine + CoA (R00586, EC 2.3.1.30). Catalysed by serine O-acetyltransferase: cysE (NB647_09410).
2) O-Acetyl-L-serine + Hydrogen sulfide => L-Cysteine. O-Acetyl-L-serine + Hydrogen sulfide <=> L-Cysteine + Acetate (R00897, EC 2.5.1.47). Catalysed by cysteine synthase: cysK (NB647_04775).

Methionine biosynthesis, aspartate => homoserine => methionine (module M00017, partly present):
1) L-Aspartate => 4-Phospho-L-aspartate. Reaction R00480 (NB647_09355), as in step 1 of module M00016.
2) 4-Phospho-L-aspartate => L-Aspartate 4-semialdehyde. Reaction R02291 (asd), as in step 2 of module M00016.
3) L-Aspartate 4-semialdehyde => L-Homoserine. Reaction R01773 (NB647_07775), as in step 3 of module M00018. Alternatively: Reaction R01775 (NB647_07775), as in step 3 of module M00018.
4) L-Homoserine => O-Succinyl-L-homoserine. Succinyl-CoA + L-Homoserine <=> CoA + O-Succinyl-L-homoserine (R01777, EC 2.3.1.46). Catalysed by homoserine O-acetyltransferase/O-succinyltransferase: NB647_01640.
5) O-Succinyl-L-homoserine => L-Cystathionine. Reaction R03260. No gene is listed for this step.
6) From the product of step 3: L-Homoserine => O-Phospho-L-homoserine. Reaction R01771 (NB647_01055), as in step 4 of module M00018.
7) O-Phospho-L-homoserine => L-Cystathionine. Reaction R13363. No gene is listed for this step.
8) L-Cystathionine => L-Homocysteine. L-Cystathionine + H2O <=> L-Homocysteine + Ammonia + Pyruvate (R01286, EC 4.4.1.13). Catalysed by cysteine-S-conjugate beta-lyase: NB647_02905; cysteine-S-conjugate beta-lyase: NB647_04765.
9) L-Homocysteine => L-Methionine. 5-Methyltetrahydrofolate + L-Homocysteine <=> Tetrahydrofolate + L-Methionine (R00946, EC 2.1.1.13). Catalysed by 5-methyltetrahydrofolate--homocysteine methyltransferase: metH (NB647_01245). Alternatively: 5-Methyltetrahydropteroyltri-L-glutamate + L-Homocysteine <=> Tetrahydropteroyltri-L-glutamate + L-Methionine (R04405, EC 2.1.1.14). Catalysed by 5-methyltetrahydropteroyltriglutamate--homocysteine methyltransferase: metE (NB647_07290).

Histidine biosynthesis, PRPP => histidine (module M00026, partly present):
1) 5-Phospho-alpha-D-ribose 1-diphosphate => 1-(5-Phospho-D-ribosyl)-ATP. 1-(5-Phospho-D-ribosyl)-ATP + Diphosphate <=> ATP + 5-Phospho-alpha-D-ribose 1-diphosphate (R01071, EC 2.4.2.17). Catalysed by ATP phosphoribosyltransferase: hisG (NB647_00655); ATP phosphoribosyltransferase regulatory subunit: NB647_09020.
2) 1-(5-Phospho-D-ribosyl)-ATP => Phosphoribosyl-AMP. 1-(5-Phospho-D-ribosyl)-ATP + H2O <=> Phosphoribosyl-AMP + Diphosphate (R04035, EC 3.6.1.31). Catalysed by phosphoribosyl-ATP pyrophosphohydrolase: NB647_00695.
3) Phosphoribosyl-AMP => 5-(5-Phospho-D-ribosylaminoformimino)-1-(5-phosphoribosyl)-imidazole-4-carboxamide. Phosphoribosyl-AMP + H2O <=> 5-(5-Phospho-D-ribosylaminoformimino)-1-(5-phosphoribosyl)-imidazole-4-carboxamide (R04037, EC 3.5.4.19). Catalysed by phosphoribosyl-AMP cyclohydrolase: hisI (NB647_00690).
4) 5-(5-Phospho-D-ribosylaminoformimino)-1-(5-phosphoribosyl)-imidazole-4-carboxamide <=> N-(5'-Phospho-D-1'-ribulosylformimino)-5-amino-1-(5''-phospho-D-ribosyl)-4-imidazolecarboxamide (R04640, EC 5.3.1.16). Catalysed by phosphoribosylformimino-5-aminoimidazole carboxamide ribotide isomerase: hisA (NB647_00680).
5) N-(5'-Phospho-D-1'-ribulosylformimino)-5-amino-1-(5''-phospho-D-ribosyl)-4-imidazolecarboxamide => D-erythro-1-(Imidazol-4-yl)glycerol 3-phosphate. N-(5'-Phospho-D-1'-ribulosylformimino)-5-amino-1-(5''-phospho-D-ribosyl)-4-imidazolecarboxamide + L-Glutamine <=> D-erythro-1-(Imidazol-4-yl)glycerol 3-phosphate + 1-(5'-Phosphoribosyl)-5-amino-4-imidazolecarboxamide + L-Glutamate (R04558, EC 4.3.2.10). Catalysed by imidazole glycerol-phosphate synthase subunit HisF: hisF (NB647_00685); imidazole glycerol-phosphate synthase subunit HisH: hisH (NB647_00675).
6) D-erythro-1-(Imidazol-4-yl)glycerol 3-phosphate => 3-(Imidazol-4-yl)-2-oxopropyl phosphate. D-erythro-1-(Imidazol-4-yl)glycerol 3-phosphate <=> 3-(Imidazol-4-yl)-2-oxopropyl phosphate + H2O (R03457, EC 4.2.1.19). Catalysed by imidazoleglycerol-phosphate dehydratase: hisB (NB647_00670).
7) 3-(Imidazol-4-yl)-2-oxopropyl phosphate => L-Histidinol phosphate. L-Histidinol phosphate + 2-Oxoglutarate <=> 3-(Imidazol-4-yl)-2-oxopropyl phosphate + L-Glutamate (R03243, EC 2.6.1.9). Catalysed by histidinol-phosphate aminotransferase: hisC.
8) L-Histidinol phosphate => L-Histidinol. Reaction R03013. No gene is listed for this step.
9) L-Histidinol => L-Histidinal. L-Histidinol + NAD+ <=> L-Histidinal + NADH + H+ (R03012, EC 1.1.1.23). Catalysed by histidinol dehydrogenase: hisD (NB647_00660).
10) L-Histidinal => L-Histidine. L-Histidinal + H2O + NAD+ <=> L-Histidine + NADH + H+ (R01163, EC 1.1.1.23). Catalysed by histidinol dehydrogenase: hisD.

Ornithine biosynthesis, glutamate => ornithine (module M00028, partly present):
1) L-Glutamate => N-Acetyl-L-glutamate. Acetyl-CoA + L-Glutamate <=> CoA + N-Acetyl-L-glutamate (R00259, EC 2.3.1.1). Catalysed by glutamate N-acetyltransferase / amino-acid N-acetyltransferase: argJ (NB647_01910); amino-acid N-acetyltransferase: argA (NB647_09515).
2) N-Acetyl-L-glutamate => N-Acetyl-L-glutamate 5-phosphate. ATP + N-Acetyl-L-glutamate <=> ADP + N-Acetyl-L-glutamate 5-phosphate (R02649, EC 2.7.2.8). Catalysed by acetylglutamate kinase: argB (NB647_01045).
3) N-Acetyl-L-glutamate 5-phosphate => N-Acetyl-L-glutamate 5-semialdehyde. N-Acetyl-L-glutamate 5-semialdehyde + Orthophosphate + NADP+ <=> N-Acetyl-L-glutamate 5-phosphate + NADPH + H+ (R03443, EC 1.2.1.38). Catalysed by N-acetyl-gamma-glutamyl-phosphate reductase: argC (NB647_09835).
4) N-Acetyl-L-glutamate 5-semialdehyde => N-Acetylornithine. Reaction R02283. No gene is listed for this step.
5) N-Acetylornithine => L-Ornithine. N-Acetylornithine + L-Glutamate <=> L-Ornithine + N-Acetyl-L-glutamate (R02282, EC 2.3.1.35). Catalysed by glutamate N-acetyltransferase / amino-acid N-acetyltransferase: argJ.

Isoleucine biosynthesis, pyruvate => 2-oxobutanoate (module M00535, partly present):
1) Pyruvate => (R)-2-Methylmalate. Reaction R07399. No gene is listed for this step.
2) (R)-2-Methylmalate => 2-Methylmaleate. (R)-2-Methylmalate <=> 2-Methylmaleate + H2O (R03896, EC 4.2.1.35). Catalysed by 3-isopropylmalate/(R)-2-methylmalate dehydratase large subunit: leuC (NB647_03255); 3-isopropylmalate/(R)-2-methylmalate dehydratase small subunit: leuD (NB647_03265).
3) 2-Methylmaleate => D-erythro-3-Methylmalate. 2-Methylmaleate + H2O <=> D-erythro-3-Methylmalate (R03898, EC 4.2.1.35). Catalysed by 3-isopropylmalate/(R)-2-methylmalate dehydratase large subunit: leuC; 3-isopropylmalate/(R)-2-methylmalate dehydratase small subunit: leuD.
4) D-erythro-3-Methylmalate => 2-Oxobutanoate. 2-Oxobutanoate + CO2 + NADH + H+ <=> D-erythro-3-Methylmalate + NAD+ (R00994, EC 1.1.1.85). Catalysed by 3-isopropylmalate dehydrogenase: leuB (NB647_03270).

Serine biosynthesis, glycerate-3P => serine (module M00020, partly present):
1) 3-Phospho-D-glycerate <=> 3-Phosphonooxypyruvate. 3-Phospho-D-glycerate + NAD+ <=> 3-Phosphonooxypyruvate + NADH + H+ (R01513, EC 1.1.1.95). Catalysed by D-3-phosphoglycerate dehydrogenase / 2-oxoglutarate reductase: NB647_07880.
2) 3-Phosphonooxypyruvate <=> O-Phospho-L-serine. O-Phospho-L-serine + 2-Oxoglutarate <=> 3-Phosphonooxypyruvate + L-Glutamate (R04173, EC 2.6.1.52). Catalysed by phosphoserine aminotransferase: serC (NB647_09635).
3) O-Phospho-L-serine => L-Serine. Reaction R00582. No gene is listed for this step.

Formaldehyde assimilation, ribulose monophosphate pathway (module M00345, partly present):
1) D-Ribulose 5-phosphate + Formaldehyde <=> D-arabino-Hex-3-ulose 6-phosphate. Reaction R05338. No gene is listed for this step.
2) D-arabino-Hex-3-ulose 6-phosphate <=> D-Fructose 6-phosphate. Reaction R05339. No gene is listed for this step.
3) D-Fructose 6-phosphate <=> D-Fructose 1,6-bisphosphate. ATP + D-Fructose 6-phosphate <=> ADP + D-Fructose 1,6-bisphosphate (R00756, EC 2.7.1.11). Catalysed by ATP-dependent phosphofructokinase / diphosphate-dependent phosphofructokinase: NB647_10030.
4) D-Fructose 1,6-bisphosphate <=> D-Glyceraldehyde 3-phosphate. D-Fructose 1,6-bisphosphate <=> Glycerone phosphate + D-Glyceraldehyde 3-phosphate (R01068, EC 4.1.2.13). Catalysed by fructose-bisphosphate aldolase, class II: fba (NB647_08265).

Further reactions:
  L-2-Amino-6-oxoheptanedioate => meso-2,6-Diaminoheptanedioate. meso-2,6-Diaminoheptanedioate + NADP+ + H2O <=> L-2-Amino-6-oxoheptanedioate + Ammonia + NADPH + H+ (R02755, EC 1.4.1.16). Catalysed by diaminopimelate dehydrogenase: NB647_00770.
  L-Threonine => 2-Oxobutanoate. L-Threonine <=> 2-Oxobutanoate + Ammonia (R00996, EC 4.3.1.19). Catalysed by threonine dehydratase: ilvA (NB647_00305).
  L-Methionine => S-Adenosyl-L-methionine. Orthophosphate + Diphosphate + S-Adenosyl-L-methionine <=> ATP + L-Methionine + H2O (R00177, EC 2.5.1.6). Catalysed by S-adenosylmethionine synthetase: metK (NB647_09660).
  Prephenate => L-Arogenate. Oxaloacetate + L-Arogenate <=> L-Aspartate + Prephenate (R01731, EC 2.6.1.57). Catalysed by aromatic-amino-acid transaminase: NB647_07635.
  L-Arogenate => L-Phenylalanine. L-Arogenate <=> L-Phenylalanine + H2O + CO2 (R00691, EC 4.2.1.51). Catalysed by chorismate mutase / prephenate dehydratase: pheA.
  D-Ribose 5-phosphate => 5-Phospho-alpha-D-ribose 1-diphosphate. ATP + D-Ribose 5-phosphate <=> AMP + 5-Phospho-alpha-D-ribose 1-diphosphate (R01049, EC 2.7.6.1). Catalysed by ribose-phosphate pyrophosphokinase: NB647_00350, NB647_00365.
  Pyruvate => Oxaloacetate. ATP + Pyruvate + HCO3- <=> ADP + Orthophosphate + Oxaloacetate (R00344, EC 6.4.1.1). Catalysed by pyruvate carboxylase: NB647_01410.
  3-Methyl-2-oxobutanoic acid => alpha-Isopropylmalate. alpha-Isopropylmalate + CoA <=> Acetyl-CoA + 3-Methyl-2-oxobutanoic acid + H2O (R01213, EC 2.3.3.13). Catalysed by 2-isopropylmalate synthase: NB647_09475.
  alpha-Isopropylmalate => (2R,3S)-3-Isopropylmalate. (2R,3S)-3-Isopropylmalate <=> alpha-Isopropylmalate (R10170, EC 4.2.1.33). Catalysed by 3-isopropylmalate/(R)-2-methylmalate dehydratase large subunit: leuC; 3-isopropylmalate/(R)-2-methylmalate dehydratase small subunit: leuD.
  (2R,3S)-3-Isopropylmalate => 4-Methyl-2-oxopentanoate. (2R,3S)-3-Isopropylmalate + NAD+ <=> 4-Methyl-2-oxopentanoate + CO2 + NADH + H+ (R10052, EC 1.1.1.85). Catalysed by 3-isopropylmalate dehydrogenase: leuB.
  L-Glutamine => L-Glutamate. 2 L-Glutamate + NADP+ <=> L-Glutamine + 2-Oxoglutarate + NADPH + H+ (R00114, EC 1.4.1.13). Catalysed by glutamate synthase (NADPH) large chain: NB647_03125; glutamate synthase (NADPH) small chain: NB647_03130.
  Glycine <=> L-Serine. 5,10-Methylenetetrahydrofolate + Glycine + H2O <=> Tetrahydrofolate + L-Serine (R00945, EC 2.1.2.1). Catalysed by glycine hydroxymethyltransferase: NB647_01325.
  L-Serine => Pyruvate. L-Serine <=> Pyruvate + Ammonia (R00220, EC 4.3.1.17, 4.3.1.19). Catalysed by L-serine dehydratase: sdaAB (NB647_07275), sdaAA (NB647_07280); threonine dehydratase: ilvA.
  2-Oxoglutarate <=> L-Glutamate. L-Alanine + 2-Oxoglutarate <=> Pyruvate + L-Glutamate (R00258, EC 2.6.1.2). Catalysed by alanine-synthesizing transaminase: NB647_07780.
  (S)-1-Pyrroline-5-carboxylate => L-Proline. L-Proline + NAD+ <=> (S)-1-Pyrroline-5-carboxylate + NADH + H+ (R01248, EC 1.5.1.2). Catalysed by pyrroline-5-carboxylate reductase: proC.
  O-Phospho-L-serine => L-Cysteine. O-Phospho-L-serine + Hydrogen sulfide <=> L-Cysteine + Orthophosphate (R07274, EC 2.5.1.47). Catalysed by cysteine synthase: cysK.
  O-Acetyl-L-serine => S-Sulfo-L-cysteine. O-Acetyl-L-serine + Thiosulfate <=> S-Sulfo-L-cysteine + Acetate (R03132, EC 2.5.1.144). Catalysed by S-sulfo-L-cysteine synthase (O-acetyl-L-serine-dependent): NB647_02225.
  L-Histidinol => L-Histidine. L-Histidinol + 2 NAD+ + H2O <=> L-Histidine + 2 NADH + 2 H+ (R01158, EC 1.1.1.23). Catalysed by histidinol dehydrogenase: hisD.
  L-Leucine <=> 4-Methyl-2-oxopentanoate. L-Leucine + 2-Oxoglutarate <=> 4-Methyl-2-oxopentanoate + L-Glutamate (R01090, EC 2.6.1.42). Catalysed by branched-chain amino acid aminotransferase: NB647_08275.

Modules complete in this genome:
  Lysine biosynthesis, DAP dehydrogenase pathway, aspartate => lysine (M00526)
  Valine/isoleucine biosynthesis, pyruvate => valine / 2-oxobutanoate => isoleucine (M00019)
  Cysteine biosynthesis, serine => cysteine (M00021)
  Shikimate pathway, phosphoenolpyruvate + erythrose-4P => chorismate (M00022)
  Tryptophan biosynthesis, chorismate => tryptophan (M00023)
  Phenylalanine biosynthesis, chorismate => phenylpyruvate => phenylalanine (M00024)
  Tyrosine biosynthesis, chorismate => HPP => tyrosine (M00025)
  Citrate cycle, first carbon oxidation, oxaloacetate => 2-oxoglutarate (M00010)
  Glycolysis, core module involving three-carbon compounds (M00002)
  PRPP biosynthesis, ribose-5P => PRPP (M00005)
  Pentose phosphate pathway, non-oxidative phase, fructose-6P => ribose-5P (M00007)
  Proline biosynthesis, glutamate => proline (M00015)
  Lysine biosynthesis, succinyl-DAP pathway, aspartate => lysine (M00016)
  Threonine biosynthesis, aspartate => homoserine => threonine (M00018)
  Isoleucine biosynthesis, threonine => 2-oxobutanoate => isoleucine (M00570)
  Leucine biosynthesis, 2-oxoisovalerate => 2-oxoisocaproate (M00432)
  Arginine biosynthesis, ornithine => arginine (M00844)
